# Amino sugar and nucleotide sugar metabolism - Mycoplasmoides gallisepticum NC06_2006.080-5-2P
KEGG pathway mgn00520
Organism: Mycoplasmoides gallisepticum NC06_2006.080-5-2P (Prokaryotes > Bacteria > Mycoplasmatota > Mycoplasmoides)
Projected from a reference pathway through KEGG orthologs, so not all of it need apply to this organism.
Class: Metabolism > Glycan biosynthesis and metabolism

## Reactions
D-Mannose 6-phosphate <=> D-Mannose 1-phosphate (R01818, EC 5.4.2.8). Catalysed by phosphomannomutase: cpsG_manB (HFMG06NCA_4429).
alpha-D-Glucose 6-phosphate <=> beta-D-Fructose 6-phosphate (R02740, EC 5.3.1.9). Catalysed by glucose-6-phosphate isomerase: pgi (HFMG06NCA_4861).
alpha-D-Glucose 6-phosphate <=> D-Fructose 6-phosphate (R13199, EC 5.3.1.9). Catalysed by glucose-6-phosphate isomerase: pgi.
D-Glucose => alpha-D-Glucose 6-phosphate. Protein N(pi)-phospho-L-histidine + D-Glucose <=> Protein histidine + alpha-D-Glucose 6-phosphate (R02738, EC 2.7.1.199). Catalysed by glucose PTS system EIICBA or EIICB component: ptsG_1 (HFMG06NCA_0996).
